One subsystem of ModelinRefCondition_fadh2_c (bgoli/cbmpy-dev), a genome-scale metabolic model of an organism or community that the file does not name: 10 reactions.
The model file names no subsystems; reactions are grouped by the subsystem or pathway that their identifiers have in BiGG, VMH, KEGG or MetaCyc, so a group may be only a fragment of its pathway.

reaction | equation | compartment | EC | gene rule | PMID
homoserine kinase | ATP + L-Homoserine => ADP + H+ + O-Phospho-L-homoserine | cytosol | 2.7.1.39 | - | -
threonine synthase | H2O + O-Phospho-L-homoserine => Phosphate + L-Threonine | cytosol | 4.2.3.1 | - | -
succinyl-diaminopimelate desuccinylase | H2O + N-Succinyl-LL-2,6-diaminoheptanedioate => LL-2,6-Diaminoheptanedioate + Succinate | cytosol | 3.5.1.18 | - | -
diaminopimelate epimerase | LL-2,6-Diaminoheptanedioate <=> meso-2,6-Diaminoheptanedioate | cytosol | 5.1.1.7 | - | -
diaminopimelate decarboxylase | H+ + meso-2,6-Diaminoheptanedioate => CO2 + L-Lysine | cytosol | 4.1.1.20 | - | -
lysine decarboxylase | H+ + L-Lysine => CO2 + 1,5-Diaminopentane | cytosol | 4.1.1.18 | - | -
succinyldiaminopimelate transaminase | 2-Oxoglutarate + N-Succinyl-LL-2,6-diaminoheptanedioate <=> L-Glutamate + N-Succinyl-2-L-amino-6-oxoheptanedioate | cytosol | 2.6.1.17 | - | -
dihydrodipicolinate synthase | Pyruvate + L-Aspartate 4-semialdehyde => H+ + 2 H2O + 2,3-Dihydrodipicolinate | cytosol | - | - | -
dihydrodipicolinate reductase (NADPH) | H+ + NADPH + 2,3-Dihydrodipicolinate => NADP+ + 2,3,4,5-Tetrahydrodipicolinate | cytosol | 1.3.1.26 | - | -
tetrahydrodipicolinate succinylase | H2O + 2,3,4,5-Tetrahydrodipicolinate + Succinyl-CoA => CoA + N-Succinyl-2-L-amino-6-oxoheptanedioate | cytosol | 2.3.1.117 | - | -

Subsystem: Threonine and Lysine Metabolism